Methane metabolism in Citrobacter freundii UCI 31
Subsystem of AGORA2 Citrobacter freundii UCI 31, a genome-scale metabolic model of Citrobacter freundii UCI 31, version 2.01. It holds 3 reactions and 3 genes.

1. 6-phospho-3-hexuloisomerase (6P3HXI), EC 5.3.1.27
   D-arabino-6-Phospho-hex-3-ulose ⇌ D-Fructose 6-phosphate  (cytosol)
   Genes: g.212102.CDS.4509

2. formaldehyde dehydrogenase (FALDH2), EC 1.1.1, 1.1.1.284
   hydroxymethylglutathione + NAD+ ⇌ S-formylglutathionate(1-) + H+ + NADH  (cytosol)
   Genes: g.212102.CDS.4429 or g.212102.CDS.2211

3. S-(hydroxymethyl)glutathione:NADP+ oxidoreductase (SHMGTyOX), EC 1.1.1.284
   S-(hydroxymethyl)glutathione(1-) + NADP+ ⇌ S-formylglutathionate(1-) + H+ + NADPH  (cytosol)
   Genes: g.212102.CDS.2211 or g.212102.CDS.4429

Genes: g.212102.CDS.4509, g.212102.CDS.4429, g.212102.CDS.2211